A KEGG organism pathway
Organism: Thermothelomyces thermophilus (Eukaryotes > Fungi > Ascomycetes > Sordariomycetes) (part 7 of 9)
Projected from a reference pathway through KEGG orthologs, so not all of it need apply to this organism.

Further reactions:
  P1,P4-Bis(5'-adenosyl)tetraphosphate <=> ADP. ADP + ATP <=> Orthophosphate + P1,P4-Bis(5'-adenosyl)tetraphosphate (R00126, EC 2.7.7.53). Catalysed by sulfate adenylyltransferase (ADP) / ATP adenylyltransferase: MYCTH_49355.
  ATP <=> 3',5'-Cyclic AMP. ATP <=> 3',5'-Cyclic AMP + Diphosphate (R00089, EC 4.6.1.1). Catalysed by adenylate cyclase: MYCTH_2294267.
  dATP <=> dADP. dATP + Pyruvate <=> dADP + Phosphoenolpyruvate (R01138, EC 2.7.1.40). Catalysed by pyruvate kinase: MYCTH_2066697.
  dADP <=> dAMP. ATP + dAMP <=> ADP + dADP (R01547, EC 2.7.4.3). Catalysed by adenylate kinase: MYCTH_2316525; adenylate kinase: MYCTH_2057861.
  dAMP <=> Deoxyadenosine. dAMP + H2O <=> Deoxyadenosine + Orthophosphate (R02088, EC 3.1.3.89). Catalysed by 5'-deoxynucleotidase: MYCTH_2310632.
  Deoxyadenosine <=> Deoxyinosine. Deoxyadenosine + H2O <=> Deoxyinosine + Ammonia (R02556, EC 3.5.4.4). Catalysed by adenosine deaminase CECR1: MYCTH_2119593, MYCTH_2306716, MYCTH_93330.
  Sulfite <=> Sulfate. Sulfite + Oxygen + H2O <=> Sulfate + Hydrogen peroxide (R00533, EC 1.8.3.1). Catalysed by sulfite oxidase: MYCTH_2308345.
  Hydrogen sulfide <=> S-Sulfanylglutathione. Hydrogen sulfide + Glutathione + Quinone <=> S-Sulfanylglutathione + Hydroquinone (R11929, EC 1.8.5.8). Catalysed by eukaryotic sulfide quinone oxidoreductase: MYCTH_2309471.
  L-Methionine <=> L-Methionine S-oxide. L-Methionine + Thioredoxin disulfide + H2O <=> L-Methionine S-oxide + Thioredoxin (R02025, EC 1.8.4.14). Catalysed by L-methionine (R)-S-oxide reductase: MYCTH_2300475.
  1-(5'-Phosphoribosyl)-5-amino-4-imidazolecarboxamide <=> 5-Amino-4-imidazolecarboxyamide. 1-(5'-Phosphoribosyl)-5-amino-4-imidazolecarboxamide + Diphosphate <=> 5-Amino-4-imidazolecarboxyamide + 5-Phospho-alpha-D-ribose 1-diphosphate (R04378, EC 2.4.2.7). Catalysed by adenine phosphoribosyltransferase: MYCTH_61858.
  Dimethylallyl diphosphate <=> tRNA containing 6-isopentenyladenosine. Dimethylallyl diphosphate + tRNA adenine <=> Diphosphate + tRNA containing 6-isopentenyladenosine (R01122, EC 2.5.1.75). Catalysed by tRNA dimethylallyltransferase: MYCTH_2301650.
  3-Methyl-2-oxobutanoic acid <=> [Dihydrolipoyllysine-residue (2-methylpropanoyl)transferase] S-(2-methylpropanoyl)dihydrolipoyllysine. 3-Methyl-2-oxobutanoic acid + Enzyme N6-(lipoyl)lysine <=> [Dihydrolipoyllysine-residue (2-methylpropanoyl)transferase] S-(2-methylpropanoyl)dihydrolipoyllysine + CO2 (R01701, EC 1.2.4.4). Catalysed by 2-oxoisovalerate dehydrogenase E1 component subunit alpha: MYCTH_95158; 2-oxoisovalerate dehydrogenase E1 component subunit beta: MYCTH_2306503.
  2-Oxobutanoate <=> 2-(alpha-Hydroxypropyl)thiamine diphosphate. 2-Oxobutanoate + Thiamin diphosphate <=> 2-(alpha-Hydroxypropyl)thiamine diphosphate + CO2 (R10996, EC 1.2.4.4). Catalysed by 2-oxoisovalerate dehydrogenase E1 component subunit alpha: MYCTH_95158; 2-oxoisovalerate dehydrogenase E1 component subunit beta: MYCTH_2306503.
  2-(alpha-Hydroxypropyl)thiamine diphosphate <=> Enzyme N6-(S-propyldihydrolipoyl)lysine. 2-(alpha-Hydroxypropyl)thiamine diphosphate + Enzyme N6-(lipoyl)lysine <=> Enzyme N6-(S-propyldihydrolipoyl)lysine + Thiamin diphosphate (R10997, EC 1.2.4.4). Catalysed by 2-oxoisovalerate dehydrogenase E1 component subunit alpha: MYCTH_95158; 2-oxoisovalerate dehydrogenase E1 component subunit beta: MYCTH_2306503.
  (S)-3-Methyl-2-oxopentanoic acid <=> [Dihydrolipoyllysine-residue (2-methylpropanoyl)transferase] S-(2-methylbutanoyl)dihydrolipoyllysine. (S)-3-Methyl-2-oxopentanoic acid + Enzyme N6-(lipoyl)lysine <=> [Dihydrolipoyllysine-residue (2-methylpropanoyl)transferase] S-(2-methylbutanoyl)dihydrolipoyllysine + CO2 (R04225, EC 1.2.4.4). Catalysed by 2-oxoisovalerate dehydrogenase E1 component subunit alpha: MYCTH_95158; 2-oxoisovalerate dehydrogenase E1 component subunit beta: MYCTH_2306503.
  (S)-2-Methylbutanoyl-CoA <=> [Dihydrolipoyllysine-residue (2-methylpropanoyl)transferase] S-(2-methylbutanoyl)dihydrolipoyllysine. (S)-2-Methylbutanoyl-CoA + Enzyme N6-(dihydrolipoyl)lysine <=> CoA + [Dihydrolipoyllysine-residue (2-methylpropanoyl)transferase] S-(2-methylbutanoyl)dihydrolipoyllysine (R03174, EC 2.3.1.168). Catalysed by 2-oxoisovalerate dehydrogenase E2 component (dihydrolipoyl transacylase): MYCTH_2296757.
  D-Fructose <=> D-Fructose 6-phosphate. ATP + D-Fructose <=> ADP + D-Fructose 6-phosphate (R00760, EC 2.7.1.1). Catalysed by hexokinase: MYCTH_2295756, MYCTH_2297364, MYCTH_2306777.
  D-Fructose <=> D-Fructose 1-phosphate. ATP + D-Fructose <=> ADP + D-Fructose 1-phosphate (R00866, EC 2.7.1.3). Catalysed by ketohexokinase: MYCTH_2116851.
  D-Fructose 1-phosphate <=> Glycerone phosphate. D-Fructose 1-phosphate <=> Glycerone phosphate + D-Glyceraldehyde (R02568, EC 4.1.2.13). Catalysed by fructose-bisphosphate aldolase, class II: MYCTH_2298452, MYCTH_2300033.
  alpha-D-Glucose <=> beta-D-Glucose (R01602, EC 5.1.3.3). Catalysed by aldose 1-epimerase: MYCTH_103702, MYCTH_2082283, MYCTH_57502.
  beta-D-Glucose <=> beta-D-Glucose 6-phosphate. ATP + beta-D-Glucose <=> ADP + beta-D-Glucose 6-phosphate (R01600, EC 2.7.1.1). Catalysed by hexokinase: MYCTH_2295756, MYCTH_2297364, MYCTH_2306777.
  alpha-D-Glucose <=> Dextrin. Dextrin + H2O <=> D-Glucose + Dextrin (R01791, EC 3.2.1.10, 3.2.1.3). Catalysed by glucoamylase: gla1 (MYCTH_72393); oligo-1,6-glucosidase: MYCTH_2303065, MYCTH_2303089.
  Cytidine <=> Uridine. Cytidine + H2O <=> Uridine + Ammonia (R01878, EC 3.5.4.5). Catalysed by cytidine deaminase: MYCTH_35909.
  Uridine <=> Uracil. Uridine + H2O <=> Uracil + D-Ribose (R01080, EC 3.2.2.3). Catalysed by uridine nucleosidase: MYCTH_2295930.
  Malonate <=> Malonyl-CoA. ATP + Malonate + CoA <=> AMP + Diphosphate + Malonyl-CoA (R12300, EC 6.2.1.76, 6.2.1.-). Catalysed by malonyl-CoA/methylmalonyl-CoA synthetase: MYCTH_2294540.
  Uracil <=> Pseudouridine 5'-phosphate. Uracil + D-Ribose 5-phosphate <=> Pseudouridine 5'-phosphate + H2O (R01055, EC 4.2.1.70). Catalysed by pseudouridylate synthase / pseudouridine kinase: MYCTH_43573.
  CMP <=> Cytidine. ATP + Cytidine <=> ADP + CMP (R00513, EC 2.7.1.48). Catalysed by uridine kinase: MYCTH_2145046.
  CMP <=> Cytidine. UTP + Cytidine <=> UDP + CMP (R00516). Catalysed by uridine kinase: MYCTH_2145046.
  CMP <=> Cytidine. GTP + Cytidine <=> GDP + CMP (R00517, EC 2.7.1.48). Catalysed by uridine kinase: MYCTH_2145046.
  CMP <=> Cytidine. dATP + Cytidine <=> dADP + CMP (R01548). Catalysed by uridine kinase: MYCTH_2145046.
  CMP <=> Cytidine. dGTP + Cytidine <=> dGDP + CMP (R02091). Catalysed by uridine kinase: MYCTH_2145046.
  CMP <=> Cytidine. dCTP + Cytidine <=> dCDP + CMP (R02371). Catalysed by uridine kinase: MYCTH_2145046.
  CMP <=> Cytidine. dUTP + Cytidine <=> dUDP + CMP (R02372). Catalysed by uridine kinase: MYCTH_2145046.
  CTP <=> CDP. CTP + H2O <=> CDP + Orthophosphate (R00569, EC 3.6.1.5). Catalysed by Golgi apyrase: MYCTH_2314148.
  CDP <=> CMP. ATP + CMP <=> ADP + CDP (R00512, EC 2.7.4.14). Catalysed by UMP-CMP kinase: MYCTH_2295056.
  CDP <=> CMP. CDP + H2O <=> CMP + Orthophosphate (R00514, EC 3.6.1.5). Catalysed by Golgi apyrase: MYCTH_2314148.
  UTP <=> UDP. UTP + H2O <=> UDP + Orthophosphate (R00159, EC 3.6.1.5). Catalysed by Golgi apyrase: MYCTH_2314148.
  dUMP <=> dCMP. dCMP + H2O <=> dUMP + Ammonia (R01663, EC 3.5.4.12). Catalysed by dCMP deaminase: MYCTH_2300428.
  L-Lysine <=> (3S)-3,6-Diaminohexanoate (R00461, EC 5.4.3.2). Catalysed by lysine 2,3-aminomutase: MYCTH_40990.
  D-Proline <=> 1-Pyrroline-2-carboxylate. D-Proline + Oxygen <=> 1-Pyrroline-2-carboxylate + Hydrogen peroxide (R02894, EC 1.4.3.3). Catalysed by D-amino-acid oxidase: MYCTH_2296164, MYCTH_39133, MYCTH_60632.
  Cadaverine <=> 5-Aminopentanal. Cadaverine + H2O + Oxygen <=> 5-Aminopentanal + Ammonia + Hydrogen peroxide (R06740, EC 1.4.3.21). Catalysed by primary-amine oxidase: MYCTH_2308831, MYCTH_2311035.
  (S)-2,3,4,5-Tetrahydropyridine-2-carboxylate <=> L-Pipecolate. L-Pipecolate + Oxygen <=> (S)-2,3,4,5-Tetrahydropyridine-2-carboxylate + Hydrogen peroxide (R02204, EC 1.5.3.7). Catalysed by sarcosine oxidase / L-pipecolate oxidase: MYCTH_2306866.
  D-Serine <=> Pyruvate. D-Serine <=> Pyruvate + Ammonia (R00221, EC 4.3.1.18). Catalysed by D-serine ammonia-lyase: MYCTH_2295250.
  L-Serine <=> Dehydroalanine. L-Serine <=> Dehydroalanine + H2O (R00590, EC 4.3.1.17). Catalysed by L-serine/L-threonine ammonia-lyase: MYCTH_2302253.
  L-Serine <=> L-Cysteine. L-Serine + Hydrogen sulfide <=> L-Cysteine + H2O (R00891, EC 4.2.1.22). Catalysed by cystathionine beta-synthase: MYCTH_2080506.
  L-Serine <=> 5,10-Methylenetetrahydromethanopterin. L-Serine + 5,6,7,8-Tetrahydromethanopterin <=> 5,10-Methylenetetrahydromethanopterin + Glycine + H2O (R09099, EC 2.1.2.1). Catalysed by glycine hydroxymethyltransferase: MYCTH_2067613, MYCTH_2307642.
  UDP-N-acetyl-alpha-D-glucosamine <=> Chitin. UDP-N-acetyl-alpha-D-glucosamine + Chitin <=> UDP + Chitin (R02335, EC 2.4.1.16). Catalysed by chitin synthase: MYCTH_112916, MYCTH_2296388, MYCTH_2299267, MYCTH_2299402, MYCTH_2302583, MYCTH_2309764, MYCTH_79885.
  Chitin <=> N-Acetyl-D-glucosamine. Chitin + H2O <=> N-Acetyl-D-glucosamine + Chitin (R01206, EC 3.2.1.14, 3.2.1.231). Catalysed by chitinase: MYCTH_113450, MYCTH_2308241, MYCTH_50608, MYCTH_95226, MYCTH_98773; exo-chitodextrinase (reducing end): MYCTH_54618.
  Chitin <=> Chitobiose. Chitin + H2O <=> Chitobiose + Chitin (R02334, EC 3.2.1.14). Catalysed by chitinase: MYCTH_113450, MYCTH_2308241, MYCTH_50608, MYCTH_95226, MYCTH_98773.
  Chitobiose <=> N-Acetyl-D-glucosamine. Chitobiose + H2O <=> 2 N-Acetyl-D-glucosamine (R00022, EC 3.2.1.52). Catalysed by beta-N-acetylhexosaminidase: MYCTH_2306784; hexosaminidase: MYCTH_2294755.
  Uroporphyrinogen I <=> Coproporphyrinogen I. Uroporphyrinogen I <=> Coproporphyrinogen I + 4 CO2 (R04972, EC 4.1.1.37). Catalysed by uroporphyrinogen decarboxylase: MYCTH_2294991.
  Heme <=> Cytochrome c. Cytochrome c <=> Apocytochrome c + Heme (R02480, EC 4.4.1.17). Catalysed by cytochrome c heme-lyase: MYCTH_2305747, MYCTH_68944.
  Heme <=> Heme O. Heme + H2O + trans,trans-Farnesyl diphosphate <=> Heme O + Diphosphate (R07411, EC 2.5.1.141). Catalysed by heme o synthase: MYCTH_2308352.
  Heme O <=> Heme A. Heme O + H2O + 2 Acceptor <=> Heme A + 2 Reduced acceptor (R07412, EC 1.17.99.9). Catalysed by heme a synthase: MYCTH_2306984.
  L-Proline <=> Hydroxyproline. L-Proline + 2-Oxoglutarate + Oxygen <=> Hydroxyproline + Succinate + CO2 (R01252, EC 1.14.11.2). Catalysed by prolyl 4-hydroxylase: MYCTH_2051636, MYCTH_2060641.
  Hydroxyproline <=> L-1-Pyrroline-3-hydroxy-5-carboxylate. Hydroxyproline + NAD+ <=> L-1-Pyrroline-3-hydroxy-5-carboxylate + NADH + H+ (R03291, EC 1.5.1.2). Catalysed by pyrroline-5-carboxylate reductase: MYCTH_2109970, MYCTH_2303701.
  Hydroxyproline <=> L-1-Pyrroline-3-hydroxy-5-carboxylate. Hydroxyproline + NADP+ <=> L-1-Pyrroline-3-hydroxy-5-carboxylate + NADPH + H+ (R03293, EC 1.5.1.2). Catalysed by pyrroline-5-carboxylate reductase: MYCTH_2109970, MYCTH_2303701.
  alpha-D-Ribose 1-phosphate <=> D-Ribose 5-phosphate (R01057, EC 5.4.2.2). Catalysed by phosphoglucomutase: MYCTH_2296536.
  UMP <=> Uracil. UMP + Diphosphate <=> Uracil + 5-Phospho-alpha-D-ribose 1-diphosphate (R00966, EC 2.4.2.9). Catalysed by uracil phosphoribosyltransferase: MYCTH_2301203, MYCTH_2304598.
  UMP <=> Uridine. UTP + Uridine <=> UDP + UMP (R00967). Catalysed by uridine kinase: MYCTH_2145046.
  UMP <=> Uridine. GTP + Uridine <=> GDP + UMP (R00968, EC 2.7.1.48). Catalysed by uridine kinase: MYCTH_2145046.
  UMP <=> Uridine. ITP + Uridine <=> IDP + UMP (R00970). Catalysed by uridine kinase: MYCTH_2145046.
  UMP <=> Uridine. dGTP + Uridine <=> dGDP + UMP (R01880). Catalysed by uridine kinase: MYCTH_2145046.
  UMP <=> Uridine. dTTP + Uridine <=> dTDP + UMP (R02097). Catalysed by uridine kinase: MYCTH_2145046.
  UMP <=> Uridine. dCTP + Uridine <=> dCDP + UMP (R02327). Catalysed by uridine kinase: MYCTH_2145046.
  UMP <=> Uridine. dUTP + Uridine <=> dUDP + UMP (R02332). Catalysed by uridine kinase: MYCTH_2145046.
  Riboflavin <=> FMN. FMN + H2O <=> Riboflavin + Orthophosphate (R00548, EC 3.1.3.2). Catalysed by acid phosphatase: MYCTH_2303799, MYCTH_72932; low molecular weight phosphotyrosine protein phosphatase: MYCTH_2302901.
  Thiamin diphosphate <=> Thiamin triphosphate. Thiamin diphosphate + ADP <=> Thiamin triphosphate + AMP (R11319, EC 2.7.4.3). Catalysed by adenylate kinase: MYCTH_2316525.
  1-Phosphatidyl-D-myo-inositol <=> Inositol 1-phosphate. 1-Phosphatidyl-D-myo-inositol + H2O <=> Inositol 1-phosphate + 1,2-Diacyl-sn-glycerol (R03332, EC 3.1.4.11, 4.6.1.13). Catalysed by 1-phosphatidylinositol phosphodiesterase: MYCTH_2294314; phosphatidylinositol phospholipase C, delta: MYCTH_2300779.
  Inositol 1-phosphate <=> myo-Inositol. Inositol 1-phosphate + H2O <=> myo-Inositol + Orthophosphate (R01185, EC 3.1.3.25). Catalysed by myo-inositol-1(or 4)-monophosphatase: MYCTH_2067418, MYCTH_2309971.
  myo-Inositol + CDP-diacylglycerol <=> 1-Phosphatidyl-D-myo-inositol. CDP-diacylglycerol + myo-Inositol <=> CMP + 1-Phosphatidyl-D-myo-inositol (R01802, EC 2.7.8.11). Catalysed by CDP-diacylglycerol--inositol 3-phosphatidyltransferase: MYCTH_2311495.
  1-Phosphatidyl-D-myo-inositol <=> 1-Phosphatidyl-1D-myo-inositol 3-phosphate. ATP + 1-Phosphatidyl-D-myo-inositol <=> ADP + 1-Phosphatidyl-1D-myo-inositol 3-phosphate (R03362, EC 2.7.1.137). Catalysed by phosphatidylinositol 3-kinase: MYCTH_40109.
  1-Phosphatidyl-D-myo-inositol <=> 1-Phosphatidyl-1D-myo-inositol 4-phosphate. 1-Phosphatidyl-1D-myo-inositol 4-phosphate + H2O <=> 1-Phosphatidyl-D-myo-inositol + Orthophosphate (R11680, EC 3.1.3.-). Catalysed by phosphatidylinositol 4-phosphatase: MYCTH_2293961.
  1-Phosphatidyl-1D-myo-inositol 4-phosphate <=> 1-Phosphatidyl-D-myo-inositol 4,5-bisphosphate. 1-Phosphatidyl-D-myo-inositol 4,5-bisphosphate + H2O <=> 1-Phosphatidyl-1D-myo-inositol 4-phosphate + Orthophosphate (R04404, EC 3.1.3.36). Catalysed by inositol polyphosphate 5-phosphatase INPP5B/F: MYCTH_100519; synaptojanin: MYCTH_2294830.
  (GlcN)1 (Ino(acyl)-P)1 (Man)3 (EtN)1 (P)1 <=> (GlcN)1 (Ino(acyl)-P)1 (Man)4 (EtN)1 (P)1. Dolichyl phosphate D-mannose + G00149 <=> Dolichyl phosphate + G00140 (R07129, EC 2.4.1.-). Catalysed by GPI mannosyltransferase 4: MYCTH_2304539.
  (GlcN)1 (Ino(acyl)-P)1 (Man)4 (EtN)1 (P)1 <=> (GlcN)1 (Ino(acyl)-P)1 (Man)4 (EtN)2 (P)2. Phosphatidylethanolamine + G00140 <=> 1,2-Diacyl-sn-glycerol + G00141 (R05923, EC 2.7.-.-). Catalysed by GPI ethanolamine phosphate transferase 2/3 subunit F: MYCTH_2300547; GPI ethanolamine phosphate transferase 3 subunit O: MYCTH_2305041.
  (GlcN)1 (Ino(acyl)-P)1 (Man)4 (EtN)2 (P)2 <=> (GlcN)1 (Ino(acyl)-P)1 (Man)4 (EtN)3 (P)3. Phosphatidylethanolamine + G00141 <=> 1,2-Diacyl-sn-glycerol + G00151 (R05924, EC 2.7.-.-). Catalysed by GPI ethanolamine phosphate transferase 2/3 subunit F: MYCTH_2300547; ethanolamine phosphate transferase 2 subunit G: MYCTH_2303639.
  Menaquinone <=> Menaquinol. Menaquinone + H+ + NADH <=> Menaquinol + NAD+ (R02964, EC 1.6.5.2). Catalysed by NAD(P)H dehydrogenase (quinone): MYCTH_2295307.
  4-Hydroxybenzoate <=> Benzoate. Benzoate + [Reduced NADPH---hemoprotein reductase] + Oxygen <=> 4-Hydroxybenzoate + [Oxidized NADPH---hemoprotein reductase] + H2O (R01295, EC 1.14.14.92). Catalysed by benzoate 4-monooxygenase: MYCTH_2301715.
  2-Polyprenyl-6-methoxyphenol <=> 2-Polyprenyl-6-methoxy-1,4-benzoquinone. 2-Polyprenyl-6-methoxyphenol + Oxygen <=> 2-Polyprenyl-6-methoxy-1,4-benzoquinone + H2O (R08773, EC 1.14.13.-). Catalysed by 4-hydroxy-3-polyprenylbenzoate 5-hydroxylase / 2-methoxy-6-polyprenylphenol 4-hydroxylase: MYCTH_2313562.
  2-Polyprenyl-6-methoxy-1,4-benzoquinone <=> 2-Polyprenyl-3-methyl-6-methoxy-1,4-benzoquinone. 2-Polyprenyl-6-methoxy-1,4-benzoquinone + S-Adenosyl-L-methionine <=> 2-Polyprenyl-3-methyl-6-methoxy-1,4-benzoquinone + S-Adenosyl-L-homocysteine (R08774). Catalysed by 2-methoxy-6-polyprenyl-1,4-benzoquinol methylase: MYCTH_2306283.
  2-Polyprenyl-3-methyl-6-methoxy-1,4-benzoquinone <=> 2-Polyprenyl-3-methyl-5-hydroxy-6-methoxy-1,4-benzoquinone. 2-Polyprenyl-3-methyl-6-methoxy-1,4-benzoquinone + Reduced acceptor + Oxygen <=> 2-Polyprenyl-3-methyl-5-hydroxy-6-methoxy-1,4-benzoquinone + Acceptor + H2O (R08775, EC 1.14.13.-). Catalysed by 3-demethoxyubiquinol 3-hydroxylase: MYCTH_2307394.
  Sucrose <=> D-Glucose + D-Fructose. Sucrose + H2O <=> D-Fructose + D-Glucose (R00801, EC 3.2.1.10, 3.2.1.20). Catalysed by oligo-1,6-glucosidase: MYCTH_2303065, MYCTH_2303089; alpha-glucosidase: MYCTH_2087807, MYCTH_2300079.
  alpha,alpha-Trehalose <=> D-Glucose. alpha,alpha-Trehalose + H2O <=> 2 D-Glucose (R00010, EC 3.2.1.28). Catalysed by alpha,alpha-trehalase: MYCTH_2302517, MYCTH_75490.
  UDP-glucose <=> alpha,alpha'-Trehalose 6-phosphate. UDP-glucose + alpha-D-Glucose 6-phosphate <=> UDP + alpha,alpha'-Trehalose 6-phosphate (R02737, EC 2.4.1.15). Catalysed by trehalose 6-phosphate synthase: MYCTH_2082262; trehalose 6-phosphate synthase/phosphatase: MYCTH_2309547.
  alpha,alpha'-Trehalose 6-phosphate <=> alpha,alpha-Trehalose. alpha,alpha'-Trehalose 6-phosphate + H2O <=> alpha,alpha-Trehalose + Orthophosphate (R02778, EC 3.1.3.12). Catalysed by trehalose 6-phosphate synthase/phosphatase: MYCTH_2309547.
  Cellulose <=> Cellobiose. Cellulose + H2O <=> Cellulose + Cellobiose (R02886, EC 3.2.1.91). Catalysed by cellulose 1,4-beta-cellobiosidase: MYCTH_109566, MYCTH_42937, MYCTH_97137; cellulose 1,4-beta-cellobiosidase: MYCTH_2303045, MYCTH_51545, MYCTH_66729.
  Cellobiose <=> D-Glucose. Cellobiose + H2O <=> 2 D-Glucose (R00306, EC 3.2.1.21). Catalysed by beta-glucosidase: MYCTH_115968; beta-glucosidase: MYCTH_2059579, MYCTH_2302509, MYCTH_38200, MYCTH_58882, MYCTH_62925, MYCTH_66804, MYCTH_80304.
  Cellulose <=> Cellodextrin. Cellulose + H2O <=> Cellulose + Cellodextrin (R11307, EC 3.2.1.4). Catalysed by endoglucanase: MYCTH_43356, MYCTH_52068, MYCTH_86753, MYCTH_94336; cellulase: MYCTH_111372, MYCTH_116157.
  Cellodextrin <=> Cellobiose. Cellodextrin + (n-2) H2O <=> (n-2) D-Glucose + Cellobiose (R02887, EC 3.2.1.21). Catalysed by beta-glucosidase: MYCTH_115968; beta-glucosidase: MYCTH_2059579, MYCTH_2302509, MYCTH_38200, MYCTH_58882, MYCTH_62925, MYCTH_66804, MYCTH_80304.
  Cellodextrin <=> Cellobiose (R11308, EC 3.2.1.4, 3.2.1.91). Catalysed by endoglucanase: MYCTH_43356, MYCTH_52068, MYCTH_86753, MYCTH_94336; cellulose 1,4-beta-cellobiosidase: MYCTH_109566, MYCTH_42937, MYCTH_97137; cellulase: MYCTH_111372, MYCTH_116157; cellulose 1,4-beta-cellobiosidase: MYCTH_2303045, MYCTH_51545, MYCTH_66729.
  UDP-glucose <=> 1,3-beta-D-Glucan. UDP-glucose + 1,3-beta-D-Glucan <=> UDP + 1,3-beta-D-Glucan (R03118, EC 2.4.1.34). Catalysed by 1,3-beta-glucan synthase: MYCTH_140260.
  1,3-beta-D-Glucan <=> D-Glucose. 1,3-beta-D-Glucan + H2O <=> D-Glucose + 1,3-beta-D-Glucan (R00308, EC 3.2.1.39, 3.2.1.58). Catalysed by glucan endo-1,3-beta-D-glucosidase: MYCTH_2124399, MYCTH_2315007; glucan 1,3-beta-glucosidase: MYCTH_102522, MYCTH_2299780, MYCTH_2305407, MYCTH_82558, MYCTH_98521.
  beta-D-Glucoside <=> D-Glucose. beta-D-Glucoside + H2O <=> D-Glucose + ROH (R03527, EC 3.2.1.21). Catalysed by beta-glucosidase: MYCTH_115968; beta-glucosidase: MYCTH_2059579, MYCTH_2302509, MYCTH_38200, MYCTH_58882, MYCTH_62925, MYCTH_66804, MYCTH_80304.
  D-Glucuronolactone <=> D-Glucarate. D-Glucuronolactone + NAD+ + 2 H2O <=> D-Glucarate + NADH + H+ (R02957, EC 1.2.1.3). Catalysed by aldehyde dehydrogenase (NAD+): MYCTH_2140820, MYCTH_2299913, MYCTH_2304244.
  L-Xylulose <=> L-Arabitol. L-Arabitol + NAD+ <=> L-Xylulose + NADH + H+ (R01903, EC 1.1.1.12). Catalysed by L-arabinitol 4-dehydrogenase: MYCTH_62052.
  O-Succinyl-L-homoserine <=> 2-Oxobutanoate. O-Succinyl-L-homoserine + H2O <=> 2-Oxobutanoate + Succinate + Ammonia (R00999, EC 2.5.1.48). Catalysed by cystathionine gamma-synthase: MYCTH_2141686, MYCTH_2309110, MYCTH_95546.
  O-Succinyl-L-homoserine <=> L-Homocysteine. O-Succinyl-L-homoserine + Hydrogen sulfide <=> L-Homocysteine + Succinate (R01288, EC 2.5.1.48). Catalysed by cystathionine gamma-synthase: MYCTH_2141686, MYCTH_2309110, MYCTH_95546.
  Indole-3-acetaldehyde <=> Indole-3-acetate. Indole-3-acetaldehyde + NAD+ + H2O <=> Indole-3-acetate + NADH + H+ (R02678, EC 1.2.1.3). Catalysed by aldehyde dehydrogenase (NAD+): MYCTH_2140820, MYCTH_2299913, MYCTH_2304244.
  3-Indoleacetonitrile <=> Indole-3-acetate. 3-Indoleacetonitrile + 2 H2O <=> Indole-3-acetate + Ammonia (R03093, EC 3.5.5.1). Catalysed by nitrilase: MYCTH_2312902.
  L-Formylkynurenine <=> Formylanthranilate. L-Formylkynurenine + H2O <=> Formylanthranilate + L-Alanine (R03936, EC 3.7.1.3). Catalysed by kynureninase: MYCTH_2303251, MYCTH_2304561.
  Anthranilate <=> L-Kynurenine. L-Kynurenine + H2O <=> Anthranilate + L-Alanine (R00987, EC 3.7.1.3). Catalysed by kynureninase: MYCTH_2303251, MYCTH_2304561.
  L-Kynurenine <=> 4-(2-Aminophenyl)-2,4-dioxobutanoate. L-Kynurenine + 2-Oxoglutarate <=> 4-(2-Aminophenyl)-2,4-dioxobutanoate + L-Glutamate (R01956, EC 2.6.1.7). Catalysed by kynurenine aminotransferase: MYCTH_2311651.
  3-Hydroxyanthranilate <=> Cinnavalininate. 2 3-Hydroxyanthranilate + 4 Oxygen <=> Cinnavalininate + 2 Superoxide + 2 Hydrogen peroxide + 2 H+ (R02670, EC 1.11.1.21, 1.11.1.6). Catalysed by catalase: MYCTH_2299739, cat1; catalase-peroxidase: MYCTH_2303088.
  Nicotinate D-ribonucleotide <=> Nicotinate. Nicotinate D-ribonucleotide + Diphosphate + ADP + Orthophosphate <=> Nicotinate + 5-Phospho-alpha-D-ribose 1-diphosphate + ATP + H2O + H+ (R01724, EC 6.3.4.21). Catalysed by nicotinate phosphoribosyltransferase: MYCTH_2294558.
  Nicotinate D-ribonucleotide <=> Deamino-NAD+. Deamino-NAD+ + H2O <=> AMP + Nicotinate D-ribonucleotide (R03004, EC 3.6.1.22). Catalysed by NAD+ diphosphatase: MYCTH_2304947.
  Nicotinate D-ribonucleotide <=> Nicotinate D-ribonucleoside. Nicotinate D-ribonucleotide + H2O <=> Nicotinate D-ribonucleoside + Orthophosphate (R03346, EC 3.1.3.-). Catalysed by IMP and pyridine-specific 5'-nucleotidase: MYCTH_2137468; pyrimidine and pyridine-specific 5'-nucleotidase: MYCTH_2050929.
  Nicotinate D-ribonucleoside <=> Nicotinate. Nicotinate D-ribonucleoside + H2O <=> Nicotinate + D-Ribose (R10046, EC 3.2.2.3). Catalysed by uridine nucleosidase: MYCTH_2295930.
  Nicotinate D-ribonucleotide <=> Nicotinate D-ribonucleoside. Nicotinate D-ribonucleotide + ADP <=> Nicotinate D-ribonucleoside + ATP (R03347, EC 2.7.1.173). Catalysed by nicotinamide/nicotinate riboside kinase: MYCTH_2311889.
  NAD+ <=> NADP+. ATP + NAD+ <=> ADP + NADP+ (R00104, EC 2.7.1.23). Catalysed by NAD+ kinase: MYCTH_2294143, MYCTH_2300889.
  NAD+ <=> Nicotinamide. NAD+ + Histone N6-acetyl-L-lysine + H2O <=> Nicotinamide + Histone-L-lysine + O-Acetyl-ADP-ribose + H+ (R10633, EC 2.3.1.286). Catalysed by NAD-dependent protein deacetylase SIR2: MYCTH_106388, MYCTH_10995, MYCTH_99461; NAD-dependent protein deacetylase/lipoamidase sirtuin 4: MYCTH_81379.
  NAD+ <=> Nicotinamide. NAD+ + Protein N6-acetyl-L-lysine + H2O <=> Nicotinamide + Protein lysine + O-Acetyl-ADP-ribose + H+ (R10634, EC 2.3.1.286). Catalysed by NAD-dependent protein deacetylase SIR2: MYCTH_106388, MYCTH_10995, MYCTH_99461; NAD-dependent protein deacetylase/lipoamidase sirtuin 4: MYCTH_81379.
  NAD+ <=> NADP+. NADPH + NAD+ + H+ <=> NADP+ + NADH + H+ (R13176, EC 7.1.1.1). Catalysed by proton-translocating NAD(P)+ transhydrogenase: MYCTH_2125469.
  dGDP <=> dGTP. dGTP + Pyruvate <=> dGDP + Phosphoenolpyruvate (R01858, EC 2.7.1.40). Catalysed by pyruvate kinase: MYCTH_2066697.
  dGDP <=> dGMP. ATP + dGMP <=> ADP + dGDP (R02090, EC 2.7.4.8). Catalysed by guanylate kinase: MYCTH_2121095, MYCTH_2310786.
  dCDP <=> dCMP. ATP + dCMP <=> ADP + dCDP (R01665, EC 2.7.4.14). Catalysed by UMP-CMP kinase: MYCTH_2295056.
  Links Enzyme N6-(lipoyl)lysine + 4-Methyl-2-oxopentanoate and [Dihydrolipoyllysine-residue (2-methylpropanoyl)transferase] S-(3-methylbutanoyl)dihydrolipoyllysine. 4-Methyl-2-oxopentanoate + Enzyme N6-(lipoyl)lysine <=> [Dihydrolipoyllysine-residue (2-methylpropanoyl)transferase] S-(3-methylbutanoyl)dihydrolipoyllysine + CO2 (R01702, EC 1.2.4.4). Catalysed by 2-oxoisovalerate dehydrogenase E1 component subunit alpha: MYCTH_95158; 2-oxoisovalerate dehydrogenase E1 component subunit beta: MYCTH_2306503.
  1,4-beta-D-Mannan <=> D-Mannose. 1,4-beta-D-Mannan + (n-1) H2O <=> n D-Mannose (R01332, EC 3.2.1.78). Catalysed by mannan endo-1,4-beta-mannosidase: MYCTH_99077; mannan endo-1,4-beta-mannosidase: MYCTH_74462, MYCTH_84297.
  GDP-mannose <=> 2-(alpha-D-Mannosyl)-3-phosphoglycerate. GDP-mannose + 3-Phospho-D-glycerate <=> GDP + 2-(alpha-D-Mannosyl)-3-phosphoglycerate (R05768, EC 2.4.1.217). Catalysed by mannosyl-3-phosphoglycerate synthase: MYCTH_2303166.
  Formate <=> CO2. Formate + NAD+ <=> H+ + CO2 + NADH (R00519, EC 1.17.1.9). Catalysed by formate dehydrogenase: MYCTH_110931.
  Formate <=> Oxalate. Oxalate <=> Formate + CO2 (R00522, EC 4.1.1.2). Catalysed by oxalate decarboxylase: MYCTH_2120482.
  Oxalate <=> Oxalyl-CoA. ATP + Oxalate + CoA <=> AMP + Diphosphate + Oxalyl-CoA (R01558, EC 6.2.1.8). Catalysed by oxalate---CoA ligase: MYCTH_2091486.
  D-Arginine <=> 5-Guanidino-2-oxopentanoate. D-Arginine + H2O + Oxygen <=> 5-Guanidino-2-oxopentanoate + Ammonia + Hydrogen peroxide (R02923, EC 1.4.3.3). Catalysed by D-amino-acid oxidase: MYCTH_2296164, MYCTH_39133, MYCTH_60632.
  Pyridoxal phosphate <=> Pyridoxamine phosphate. Pyridoxamine phosphate + H2O + Oxygen <=> Pyridoxal phosphate + Ammonia + Hydrogen peroxide (R00277, EC 1.4.3.5). Catalysed by pyridoxamine 5'-phosphate oxidase: MYCTH_2299032, MYCTH_2299321.
  Pyridoxamine phosphate <=> Pyridoxamine. ATP + Pyridoxamine <=> ADP + Pyridoxamine phosphate (R02493, EC 2.7.1.35). Catalysed by pyridoxine kinase: MYCTH_2313627.
  D-Gluconic acid <=> 6-Phospho-D-gluconate. ATP + D-Gluconic acid <=> ADP + 6-Phospho-D-gluconate (R01737, EC 2.7.1.12). Catalysed by gluconokinase: MYCTH_2054249, MYCTH_2305613.
  2-Dehydro-3-deoxy-D-gluconate <=> (4S)-4,6-Dihydroxy-2,5-dioxohexanoate. 2-Dehydro-3-deoxy-D-gluconate + NAD+ <=> (4S)-4,6-Dihydroxy-2,5-dioxohexanoate + NADH + H+ (R01542, EC 1.1.1.127). Catalysed by 2-dehydro-3-deoxy-D-gluconate 5-dehydrogenase: MYCTH_2310901.
  O-Phospho-L-serine <=> L-Cysteine. O-Phospho-L-serine + Hydrogen sulfide <=> L-Cysteine + Orthophosphate (R07274, EC 2.5.1.47). Catalysed by cysteine synthase: MYCTH_2296115, MYCTH_2303813.
  Thiamine <=> 5-(2-Hydroxyethyl)-4-methylthiazole + 4-Amino-5-hydroxymethyl-2-methylpyrimidine. Thiamine + H2O <=> 4-Amino-5-hydroxymethyl-2-methylpyrimidine + 5-(2-Hydroxyethyl)-4-methylthiazole + H+ (R02133, EC 3.5.99.2). Catalysed by hydroxymethylpyrimidine/phosphomethylpyrimidine kinase / thiaminase: MYCTH_2303459.
  4-Amino-5-aminomethyl-2-methylpyrimidine <=> 4-Amino-5-hydroxymethyl-2-methylpyrimidine. 4-Amino-5-aminomethyl-2-methylpyrimidine + H2O <=> 4-Amino-5-hydroxymethyl-2-methylpyrimidine + Ammonia (R09993, EC 3.5.99.2). Catalysed by hydroxymethylpyrimidine/phosphomethylpyrimidine kinase / thiaminase: MYCTH_2303459.
  Androstenedione <=> 5alpha-Androstane-3,17-dione. 5alpha-Androstane-3,17-dione + NADP+ <=> Androstenedione + NADPH + H+ (R10242, EC 1.3.1.22). Catalysed by 3-oxo-5-alpha-steroid 4-dehydrogenase 3 / polyprenol reductase: MYCTH_2079764.
  Estrone <=> Estradiol-17beta. Estradiol-17beta + NAD+ <=> Estrone + NADH + H+ (R02352, EC 1.1.1.62). Catalysed by 17beta-estradiol 17-dehydrogenase / very-long-chain 3-oxoacyl-CoA reductase: MYCTH_2310645.
  Estriol <=> 16alpha-Hydroxyestrone. Estriol + NAD+ <=> 16alpha-Hydroxyestrone + NADH + H+ (R04681, EC 1.1.1.62). Catalysed by 17beta-estradiol 17-dehydrogenase / very-long-chain 3-oxoacyl-CoA reductase: MYCTH_2310645.
  Estriol <=> 16alpha-Hydroxyestrone. Estriol + NADP+ <=> 16alpha-Hydroxyestrone + NADPH + H+ (R04682, EC 1.1.1.62). Catalysed by 17beta-estradiol 17-dehydrogenase / very-long-chain 3-oxoacyl-CoA reductase: MYCTH_2310645.
  Estrone <=> Estradiol-17beta. Estradiol-17beta + NADP+ <=> Estrone + NADPH + H+ (R02353, EC 1.1.1.62). Catalysed by 17beta-estradiol 17-dehydrogenase / very-long-chain 3-oxoacyl-CoA reductase: MYCTH_2310645.
  dTMP <=> dTDP. dTDP + H2O <=> dTMP + Orthophosphate (R02092, EC 3.6.1.5). Catalysed by Golgi apyrase: MYCTH_2314148.
  dTDP <=> dTTP. dTTP + H2O <=> dTDP + Orthophosphate (R02095, EC 3.6.1.5). Catalysed by Golgi apyrase: MYCTH_2314148.
  Thymidine <=> dTMP. dTMP + H2O <=> Thymidine + Orthophosphate (R01569, EC 3.1.3.89). Catalysed by 5'-deoxynucleotidase: MYCTH_2310632.
  8-Amino-7-oxononanoate <=> 7,8-Diaminononanoate. Spermidine + 8-Amino-7-oxononanoate <=> N-(3-Aminopropyl)-4-aminobutanal + 7,8-Diaminononanoate (R13517, EC 2.6.1.127). Catalysed by bifunctional dethiobiotin synthetase / spermidine---8-amino-7-oxononanoate transaminase: MYCTH_2299183.
  7,8-Diaminononanoate <=> 8-Amino-7-(carboxyamino)nonanoate. 7,8-Diaminononanoate + CO2 <=> 8-Amino-7-(carboxyamino)nonanoate (R12933, EC 6.3.3.3). Catalysed by bifunctional dethiobiotin synthetase / spermidine---8-amino-7-oxononanoate transaminase: MYCTH_2299183.
  Biotin <=> Biotinyl-5'-AMP. ATP + Biotin <=> Diphosphate + Biotinyl-5'-AMP (R01074, EC 6.3.4.10, 6.3.4.11, 6.3.4.15, 6.3.4.9). Catalysed by biotin---protein ligase: MYCTH_2119403.
  Biotinyl-5'-AMP <=> Holo-[carboxylase]. Biotinyl-5'-AMP + Apo-[carboxylase] <=> AMP + Holo-[carboxylase] (R05145, EC 6.3.4.10, 6.3.4.11, 6.3.4.15, 6.3.4.9). Catalysed by biotin---protein ligase: MYCTH_2119403.

This pathway is Metabolic pathways - Thermothelomyces thermophilus.
KEGG pathway mtm01100
